33036.3 (emmamglass/ProbioticsAndWomensHealth): Histidine metabolism
Organism: Anaerococcus tetradius
3 reactions and 4 genes.
The model file names no subsystems; reactions are grouped by the subsystem or pathway that their identifiers have in BiGG, VMH, KEGG or MetaCyc, so a group may be only a fragment of its pathway.
The model names genes by KEGG entries, such as cbv:U729_1858. These are probably homologs, not this organism's own genes.

1. GLUTAMIDOTRANS-RXN (rxn19830_c), EC 2.4.2.-, 4.1.3.-, 4.3.2.10
   phosphoribulosylformimino-AICAR-phosphate + L-Glutamine -> D-erythro-imidazol-glycerol-phosphate + L-Glutamate + H+ + AICAR  (cytosol)
   Genes: cbv:U729_1858

2. Imidazole acetaldehyde:NAD+ oxidoreductase (rxn32516_c), EC 1.2.1.3
   Imidazole acetaldehyde + H2O + NAD <-> 4-Imidazoleacetate + NADH + 2 H+  (cytosol)
   Genes: apr:Apre_1244 or apr:Apre_0503

3. S-adenosyl-L-methionine:L-histidine Nalpha-methyltransferase (rxn14097_c), EC 2.1.1.44
   L-Histidine + 3 S-Adenosyl-L-methionine <-> Hercynine + 3 S-Adenosyl-homocysteine + 3 H+  (cytosol)
   Genes: pfw:PF1751_v1c25760

Genes: cbv:U729_1858, apr:Apre_1244, apr:Apre_0503, pfw:PF1751_v1c25760